Pathway: DNA replication - Pseudomonas aeruginosa PA1
KEGG pathway paep03030
Organism: Pseudomonas aeruginosa PA1 (Prokaryotes > Bacteria > other Gammaproteobacteria > Pseudomonas)
Projected from a reference pathway through KEGG orthologs, so not all of it need apply to this organism.
Class: Genetic Information Processing > Replication and repair

[Genes]
PA1S_09215: DNA polymerase III subunit epsilon [K02342; EC 2.7.7.7]
PA1S_16880: DNA polymerase III subunit epsilon [K02342; EC 2.7.7.7]
PA1S_07210: DNA polymerase III subunit alpha [K02337; EC 2.7.7.7]
PA1S_18365: DNA polymerase III subunit gamma/tau [K02343; EC 2.7.7.7]
PA1S_10590: DNA polymerase III subunit delta' [K02341; EC 2.7.7.7]
PA1S_04880: DNA polymerase III subunit delta [K02340; EC 2.7.7.7]
PA1S_05665: DNA polymerase III subunit chi [K02339; EC 2.7.7.7]
PA1S_00010: DNA polymerase III subunit beta [K02338; EC 2.7.7.7]
PA1S_05760: helicase DnaB [K02314; EC 5.6.2.3]
PA1S_21055: replicative DNA helicase [K02314; EC 5.6.2.3]
PA1S_26755: replicative DNA helicase [K02314; EC 5.6.2.3]
PA1S_02925: DNA primase [K02316; EC 2.7.7.101]
PA1S_03660: single-stranded DNA-binding protein [K03111]
PA1S_21130: single-stranded DNA-binding protein [K03111]
rnhA (PA1S_16885): ribonuclease H [K03469; EC 3.1.26.4]
rnhB (PA1S_07200): ribonuclease HII [K03470; EC 3.1.26.4]
PA1S_29655: DNA polymerase I [K02335; EC 2.7.7.7]
PA1S_18380: aromatic ring-opening dioxygenase LigA [K01972; EC 6.5.1.2]
